One subsystem of GCA_002925905.1 (dienerlab/2026_strain_course), a genome-scale metabolic model of an organism or community that the file does not name: 19 reactions and 6 genes.

1. Phenyllactate:NAD+ oxidoreductase, EC 1.1.1.110
   NAD + PLCT ⇌ H+ + NADH + Phenylpyruvate  (cytosol)
   Genes: PRDB01000002_1_55

2. L-Phenylalanine:2-oxoglutarate aminotransferase, EC 2.6.1.1, 2.6.1.57, 2.6.1.27
   2-Oxoglutarate + L-Phenylalanine ⇌ L-Glutamate + Phenylpyruvate  (cytosol)
   Genes: PRDB01000001_1_381 or PRDB01000001_1_549 or PRDB01000002_1_479 or PRDB01000017_1_79 or PRDB01000026_1_11

3. L-Aspartate:2-oxoglutarate aminotransferase, EC 2.6.1.1, 2.6.1.57, 2.6.1.27
   2-Oxoglutarate + L-Aspartate ⇌ L-Glutamate + Oxaloacetate  (cytosol)
   Genes: PRDB01000001_1_381 or PRDB01000001_1_549 or PRDB01000002_1_479 or PRDB01000017_1_79 or PRDB01000026_1_11

4. L-Tryptophan:2-oxoglutarate aminotransferase, EC 2.6.1.1, 2.6.1.57, 2.6.1.27
   2-Oxoglutarate + L-Tryptophan ⇌ L-Glutamate + Indolepyruvate  (cytosol)
   Genes: PRDB01000001_1_381 or PRDB01000001_1_549 or PRDB01000002_1_479 or PRDB01000017_1_79 or PRDB01000026_1_11

5. L-Tyrosine:2-oxoglutarate aminotransferase, EC 2.6.1.1, 2.6.1.57, 2.6.1.27
   2-Oxoglutarate + L-Tyrosine ⇌ L-Glutamate + p-hydroxyphenylpyruvate  (cytosol)
   Genes: PRDB01000001_1_381 or PRDB01000001_1_549 or PRDB01000002_1_479 or PRDB01000017_1_79 or PRDB01000026_1_11

6. L-Cysteine:2-oxoglutarate aminotransferase, EC 2.6.1.1, 2.6.1.57, 2.6.1.27
   2-Oxoglutarate + L-Cysteine ⇌ L-Glutamate + Mercaptopyruvate  (cytosol)
   Genes: PRDB01000001_1_381 or PRDB01000001_1_549 or PRDB01000002_1_479 or PRDB01000017_1_79 or PRDB01000026_1_11

7. L-Cysteate:2-oxoglutarate aminotransferase, EC 2.6.1.1, 2.6.1.57, 2.6.1.27
   2-Oxoglutarate + L-Cysteate ⇌ L-Glutamate + 3-Sulfopyruvate  (cytosol)
   Genes: PRDB01000001_1_381 or PRDB01000001_1_549 or PRDB01000002_1_479 or PRDB01000017_1_79 or PRDB01000026_1_11

8. 3-Sulfino-L-alanine:2-oxoglutarate aminotransferase, EC 2.6.1.1, 2.6.1.57, 2.6.1.27
   2-Oxoglutarate + 3-Sulfinoalanine ⇌ L-Glutamate + 3-Sulfinopyruvate  (cytosol)
   Genes: PRDB01000001_1_381 or PRDB01000001_1_549 or PRDB01000002_1_479 or PRDB01000017_1_79 or PRDB01000026_1_11

9. 5-Hydroxy-L-tryptophan:2-oxoglutarate aminotransferase, EC 2.6.1.1, 2.6.1.57, 2.6.1.27
   2-Oxoglutarate + 5-Hydroxy-L-tryptophan ⇌ L-Glutamate + 5-Hydroxyindolepyruvate  (cytosol)
   Genes: PRDB01000001_1_381 or PRDB01000001_1_549 or PRDB01000002_1_479 or PRDB01000017_1_79 or PRDB01000026_1_11

10. 2-keto-4-methylthiobutyrate transamination, EC 2.6.1.1, 2.6.1.57, 2.6.1.27
   L-Glutamate + 4-methylthio 2-oxobutyrate ⇌ 2-Oxoglutarate + L-Methionine  (cytosol)
   Genes: PRDB01000001_1_381 or PRDB01000001_1_549 or PRDB01000002_1_479 or PRDB01000017_1_79 or PRDB01000026_1_11

11. L-erythro-4-Hydroxyglutamate:2-oxoglutarate aminotransferase, EC 2.6.1.1, 2.6.1.57, 2.6.1.27
   2-Oxoglutarate + (2S,4R)-2-amino-4-hydroxypentanedioate ⇌ L-Glutamate + (2R)-2-hydroxy-4-oxopentanedioate  (cytosol)
   Genes: PRDB01000001_1_381 or PRDB01000001_1_549 or PRDB01000002_1_479 or PRDB01000017_1_79 or PRDB01000026_1_11

12. methionine aminotransferase, EC 2.6.1.1, 2.6.1.57, 2.6.1.5, 2.6.1.27
   L-Tyrosine + 4-methylthio 2-oxobutyrate ⇌ L-Methionine + p-hydroxyphenylpyruvate  (cytosol)
   Genes: PRDB01000001_1_549 or PRDB01000002_1_479 or PRDB01000017_1_79 or PRDB01000026_1_11

13. 4-hydroxyphenyllactate:NAD+ oxidoreductase, EC 1.1.1.110
   NAD + HPL ⇌ H+ + NADH + p-hydroxyphenylpyruvate  (cytosol)
   Genes: PRDB01000002_1_55

14. (R)-3-(4-hydroxyphenyl)lactate:NAD+ 2-oxidoreductase, EC 1.1.1.110
   NAD + (R)-3-(4-Hydroxyphenyl)lactate ⇌ H+ + NADH + p-hydroxyphenylpyruvate  (cytosol)
   Genes: PRDB01000002_1_55

15. 4-Hydroxyphenyllactate:NADP+ oxidoreductase, EC 1.1.1.110
   NADP + HPL ⇌ H+ + NADPH + p-hydroxyphenylpyruvate  (cytosol)
   Genes: PRDB01000002_1_55

16. (R)-3-(4-hydroxyphenyl)lactate:NADP+ 2-oxidoreductase, EC 1.1.1.110
   NADP + (R)-3-(4-Hydroxyphenyl)lactate ⇌ H+ + NADPH + p-hydroxyphenylpyruvate  (cytosol)
   Genes: PRDB01000002_1_55

17. Indolelactate:NAD+ oxidoreductase, EC 1.1.1.110
   NAD + Indolelactate ⇌ H+ + NADH + Indolepyruvate  (cytosol)
   Genes: PRDB01000002_1_55

18. L-arogenate:2-oxoglutarate aminotransferase, EC 2.6.1.1, 2.6.1.57, 2.6.1.27
   Oxaloacetate + Pretyrosine ⇌ L-Aspartate + Prephenate  (cytosol)
   Genes: PRDB01000001_1_381 or PRDB01000001_1_549 or PRDB01000002_1_479 or PRDB01000017_1_79 or PRDB01000026_1_11

19. Phenyllactate:NADP+ oxidoreductase, EC 1.1.1.110
   NADP + PLCT ⇌ H+ + NADPH + Phenylpyruvate  (cytosol)
   Genes: PRDB01000002_1_55

Subsystem: L-tyrosine degradation V (Stickland reaction)